# Cardiolipin Biosynthesis CL(14:0/15:0/16:0/i-16:0) (SMP0273773)

Organism: Mus musculus
Category: Metabolite Pathway / Metabolic

## Description
Cardiolipin (CL) is an important component of the inner mitochondrial membrane where it constitutes about 20% of the total lipid composition. It is essential for the optimal function of numerous enzymes that are involved in mitochondrial energy metabolism (Wikipedia). Cardiolipin biosynthesis occurs mainly in the mitochondria, but there also exists an alternative synthesis route for CDP-diacylglycerol that takes place in the endoplasmic reticulum. This second route may supplement this pathway. All membrane-localized enzymes are coloured dark green in the image. First, dihydroxyacetone phosphate (or glycerone phosphate) from glycolysis is used by the cytosolic enzyme glycerol-3-phosphate dehydrogenase [NAD(+)] to synthesize sn-glycerol 3-phosphate. Second, the mitochondrial outer membrane enzyme glycerol-3-phosphate acyltransferase esterifies an acyl-group to the sn-1 position of sn-glycerol 3-phosphate to form 1-acyl-sn-glycerol 3-phosphate (lysophosphatidic acid or LPA). Third, the enzyme 1-acyl-sn-glycerol-3-phosphate acyltransferase converts LPA into phosphatidic acid (PA or 1,2-diacyl-sn-glycerol 3-phosphate) by esterifying an acyl-group to the sn-2 position of the glycerol backbone. PA is then transferred to the inner mitochondrial membrane to continue cardiolipin synthesis. Fourth, magnesium-dependent phosphatidate cytidylyltransferase catalyzes the conversion of PA into CDP-diacylglycerol. Fifth, CDP-diacylglycerol--glycerol-3-phosphate 3-phosphatidyltransferase synthesizes phosphatidylglycerophosphate (PGP). Sixth, phosphatidylglycerophosphatase and protein-tyrosine phosphatase dephosphorylates PGP to form phosphatidylglycerol (PG). Last, cardiolipin synthase catalyzes the synthesis of cardiolipin by transferring a phosphatidyl group from a second CDP-diacylglycerol to PG. It requires a divalent metal cation cofactor.

## Proteins
Glycerol-3-phosphate dehydrogenase [NAD(+)], cytoplasmic (Gpd1, P13707); Glycerol-3-phosphate dehydrogenase [NAD(+)], cytoplasmic (Gpd1, Q5DTS5); 1-Acyl-sn-glycerol-3-phosphate acyltransferase epsilon (Agpat5, Q9D1E8); 1-acyl-sn-glycerol-3-phosphate acyltransferase epsilon (Agpat5, Q8CGN6); Phosphatidate cytidylyltransferase 2 (Cds2, Q99L43); Phosphatidate cytidylyltransferase 2 (Cds2, Q6NSU1); CDP-diacylglycerol--glycerol-3-phosphate 3-phosphatidyltransferase, mitochondrial (Pgs1, Q8BHF7); CDP-diacylglycerol--glycerol-3-phosphate 3-phosphatidyltransferase, mitochondrial (Pgs1, Q8R4R7); Phosphatidylglycerophosphatase and protein-tyrosine phosphatase 1 (Ptpmt1, Q66GT5); Phosphatidylglycerophosphatase and protein-tyrosine phosphatase 1 (Ptpmt1, Q9D622); Glycerol-3-phosphate acyltransferase; Cardiolipin synthase

## Genes in the diagram
Gpam, Crls1

## Metabolites
CDP-DG(14:0/15:0); Coenzyme A; Cytidine monophosphate; Cytidine triphosphate; Dihydroxyacetone phosphate; Glycerol 3-phosphate; Hydrogen Ion; LysoPA(14:0/0:0); NAD; NADH; PA(14:0/15:0); Pentadecanoyl-CoA; PG(16:0/16:0); PGP(14:0/15:0); Phosphate; Pyrophosphate; Tetradecanoyl-CoA ; Water

## Reactions among these elements
1. Dihydroxyacetone phosphate + NADH => Glycerol 3-phosphate + NAD; catalysed by Glycerol-3-phosphate dehydrogenase [NAD(+)], cytoplasmic (Gpd1)
2. CDP-DG(14:0/15:0) + Glycerol 3-phosphate => PGP(14:0/15:0) + Cytidine monophosphate; catalysed by CDP-diacylglycerol--glycerol-3-phosphate 3-phosphatidyltransferase, mitochondrial
3. Tetradecanoyl-CoA  + Glycerol 3-phosphate => Coenzyme A + LysoPA(14:0/0:0); catalysed by Glycerol-3-phosphate acyltransferase (Gpam), glycerol-3-phosphate acyltransferase
4. LysoPA(14:0/0:0) + Pentadecanoyl-CoA => Coenzyme A + PA(14:0/15:0); catalysed by 1-Acyl-sn-glycerol-3-phosphate acyltransferase epsilon

## References
PMID 3027100, PMID 3755721, PMID 3015943, PMID 1721057, PMID 16682971, PMID 16141072